SRR9206125.asm1 (Gibbons-Lab/2021_microbiome_course_data): Selenoamino acid metabolism
Organism: an organism or community that the file does not name
4 reactions and 3 genes.
The model file names no subsystems; reactions are grouped by the subsystem or pathway that their identifiers have in BiGG, VMH, KEGG or MetaCyc, so a group may be only a fragment of its pathway.

reaction | equation | compartment | EC | gene rule | PMID
SEAHCYSHYD: Se-Adenosylselenohomocysteine hydrolase | H2O + Se-Adenosylselenohomocysteine -> Adenosine + Selenohomocysteine | cytosol | 3.3.1.1 | k141_37_76 | -
SEAHCYSHYD_1: Se-Adenosylselenohomocysteine hydrolase | H2O + Se-Adenosylselenohomocysteine <-> Adenosine + Selenohomocysteine | cytosol | 3.3.1.1 | k141_37_76 | -
ACSERL: O3-Acetyl-L-serine acetate-lyase (adding hydrogen sulfide), cytosol | O-Acetyl-L-serine + Selenide -> Acetate + Selenocysteine | cytosol | 2.5.1.47 | k141_0_100 | -
SELCYSLY3: Selenocysteine lyase (nadph) | NADPH + Selenocysteine -> L-Alanine + NADP+ + Selenide | cytosol | - | k141_62_99 | -

Genes: k141_0_100, k141_37_76, k141_62_99